Thioalkalivibrio_SEED_model (Leosair/MetNet): Terpenoid backbone biosynthesis
Organism: an organism or community that the file does not name
14 reactions and 13 genes.
The model file names no subsystems; reactions are grouped by the subsystem or pathway that their identifiers have in BiGG, VMH, KEGG or MetaCyc, so a group may be only a fragment of its pathway.

1. dimethyallyl diphosphate:NADP+ oxidoreductase, EC 1.17.1.2
   NADPH + H+ + 1-Hydroxy-2-methyl-2-butenyl 4-diphosphate -> H2O + NADP + DMAPP  (cytosol_0)
   Genes: fig.6666666.1085954.peg.2589

2. Isopentenyl-diphosphate delta3-delta2-isomerase, EC 5.3.3.2
   Isopentenyldiphosphate <-> DMAPP  (cytosol_0)
   Genes: fig.6666666.1085954.peg.1129

3. Dimethylallyl-diphosphate:isopentenyl-diphosphate, EC 2.5.1.1
   Isopentenyldiphosphate + DMAPP -> PPi + H+ + Geranyldiphosphate  (cytosol_0)
   Genes: fig.6666666.1085954.peg.174 and unknown gene and fig.6666666.1085954.peg.1165 and fig.6666666.1085954.peg.1127

4. Geranyl-diphosphate:isopentenyl-diphosphate geranyltrans-transferase, EC 2.5.1.10
   Isopentenyldiphosphate + Geranyldiphosphate -> PPi + H+ + Farnesyldiphosphate  (cytosol_0)
   Genes: (fig.6666666.1085954.peg.1127 and fig.6666666.1085954.peg.1165 and unknown gene and fig.6666666.1085954.peg.174) or fig.6666666.1085954.peg.1165

5. trans trans Farnesyl diphosphate isopentenyl diphosphate farnesyltranstransferase, EC 2.5.1.29
   Isopentenyldiphosphate + Farnesyldiphosphate -> PPi + H+ + Geranylgeranyl diphosphate  (cytosol_0)
   Genes: fig.6666666.1085954.peg.174 or fig.6666666.1085954.peg.1127 or fig.6666666.1085954.peg.2908

6. Undecaprenyl diphosphate synthase, EC 2.5.1.31
   8 Isopentenyldiphosphate + Farnesyldiphosphate <-> 8 PPi + 8 H+ + Bactoprenyl diphosphate  (cytosol_0)
   Genes: fig.6666666.1085954.peg.1666

7. 1-Deoxy-D-xylulose-5-phosphate isomeroreductase, EC 1.1.1.267
   NADP + 2-C-methyl-D-erythritol4-phosphate <-> NADPH + H+ + 1-deoxy-D-xylulose5-phosphate  (cytosol_0)
   Genes: fig.6666666.1085954.peg.1664

8. 1-hydroxy-2-methyl-2-(E)-butenyl 4-diphosphate reductase (dmpp), EC 1.17.1.2
   NADH + H+ + 1-Hydroxy-2-methyl-2-butenyl 4-diphosphate -> H2O + NAD + DMAPP  (cytosol_0)
   Genes: fig.6666666.1085954.peg.2589

9. ATP:(R)-mevalonate 5-phosphotransferase, EC 2.7.1.36
   ATP + Mevalonic acid <-> ADP + H+ + 5-phosphomevalonate  (cytosol_0)
   Genes: fig.6666666.1085954.peg.890 or fig.6666666.1085954.peg.1616

10. isopentenyl diphosphate NAD plus oxidoreductase, EC 1.17.1.2
   NADH + H+ + 1-Hydroxy-2-methyl-2-butenyl 4-diphosphate -> H2O + NAD + Isopentenyldiphosphate  (cytosol_0)
   Genes: fig.6666666.1085954.peg.2589

11. CTP: 2-C-Methyl-D-erythritol 4-phosphate cytidylyltransferase, EC 2.7.7.60
   CTP + 2-C-methyl-D-erythritol4-phosphate <-> PPi + 4--cytidine5-diphospho-2-C-methyl-D-erythritol  (cytosol_0)
   Genes: fig.6666666.1085954.peg.715

12. ATP 4 Cytidine 5 diphospho 2 C methyl D erythritol 2 phosphotransferase, EC 2.7.1.148
   ATP + 4--cytidine5-diphospho-2-C-methyl-D-erythritol <-> ADP + H+ + 2-phospho-4--cytidine5-diphospho-2-C-methyl-D-erythritol  (cytosol_0)
   Genes: fig.6666666.1085954.peg.329

13. 2 Phospho 4 cytidine 5 diphospho 2 C methyl D erythritol CMP lyase cyclizing, EC 4.6.1.12
   2-phospho-4--cytidine5-diphospho-2-C-methyl-D-erythritol <-> CMP + 2-C-methyl-D-erythritol2-4-cyclodiphosphate  (cytosol_0)
   Genes: fig.6666666.1085954.peg.714

14. isopentenyl-diphosphate:NAD(P)+ oxidoreductase, EC 1.17.1.2
   NADPH + H+ + 1-Hydroxy-2-methyl-2-butenyl 4-diphosphate -> H2O + NADP + Isopentenyldiphosphate  (cytosol_0)
   Genes: fig.6666666.1085954.peg.2589

Genes: fig.6666666.1085954.peg.2589, fig.6666666.1085954.peg.174, fig.6666666.1085954.peg.1127, fig.6666666.1085954.peg.2908, fig.6666666.1085954.peg.1664, fig.6666666.1085954.peg.1129, fig.6666666.1085954.peg.714, fig.6666666.1085954.peg.329, fig.6666666.1085954.peg.890, fig.6666666.1085954.peg.1616, fig.6666666.1085954.peg.715, fig.6666666.1085954.peg.1165, fig.6666666.1085954.peg.1666